Pathway: Metabolic pathways - Kitasatospora sp. MMS16-BH015 (part 6 of 9)
KEGG pathway kit01100
Organism: Kitasatospora sp. MMS16-BH015 (Prokaryotes > Bacteria > Actinomycetota > Kitasatospora)
The steps and any description are KEGG's general ones. This genome's genes are matched to them by orthology.
Only part of this genome's gene assignments is listed here.

Further reactions:
* Very-long-chain acyl-CoA <=> Very-long-chain alpha-carboxyacyl-CoA. ATP + Very-long-chain acyl-CoA + HCO3- <=> ADP + Orthophosphate + Very-long-chain alpha-carboxyacyl-CoA (R13256, EC 6.4.1.-). Catalysed by acetyl-CoA/propionyl-CoA/long-chain acyl-CoA carboxylase, biotin carboxylase, biotin carboxyl carrier protein: CFP65_2785; propionyl-CoA/long-chain acyl-CoA carboxylase carboxyl transferase subunit: CFP65_2781.
* (2R)-O-Phospho-3-sulfolactate <=> (2R)-3-Sulfolactate. (2R)-O-Phospho-3-sulfolactate + H2O <=> (2R)-3-Sulfolactate + Orthophosphate (R05789, EC 3.1.3.71). Catalysed by 2-phosphosulfolactate phosphatase: CFP65_2133.
* (2R)-3-Sulfolactate <=> 3-Sulfopyruvate. (2R)-3-Sulfolactate + NAD+ <=> 3-Sulfopyruvate + NADH + H+ (R07136, EC 1.1.1.37). Catalysed by malate dehydrogenase: CFP65_2859.
* L-Aspartate 4-semialdehyde <=> L-2,4-Diaminobutanoate. L-Glutamate + L-Aspartate 4-semialdehyde <=> 2-Oxoglutarate + L-2,4-Diaminobutanoate (R06977, EC 2.6.1.76). Catalysed by diaminobutyrate-2-oxoglutarate transaminase: CFP65_6203.
* Propanoyl-CoA <=> Propenoyl-CoA. Propanoyl-CoA + Oxygen <=> Propenoyl-CoA + Hydrogen peroxide (R12356, EC 1.3.3.6). Catalysed by acyl-CoA oxidase: CFP65_0099, CFP65_6279.
* 3-Oxopropanoate <=> Acetyl-CoA. 3-Oxopropanoate + CoA + NAD+ <=> Acetyl-CoA + CO2 + NADH + H+ (R00705, EC 1.2.1.18, 1.2.1.27). Catalysed by malonate-semialdehyde dehydrogenase (acetylating) / methylmalonate-semialdehyde dehydrogenase: CFP65_5192.
* 3-Oxopropanoate <=> Acetyl-CoA. 3-Oxopropanoate + CoA + NADP+ <=> Acetyl-CoA + CO2 + NADPH + H+ (R00706, EC 1.2.1.18). Catalysed by malonate-semialdehyde dehydrogenase (acetylating) / methylmalonate-semialdehyde dehydrogenase: CFP65_5192.
* 2-Hydroxy-5-carboxymethylmuconate semialdehyde <=> 5-Carboxymethyl-2-hydroxymuconate. 2-Hydroxy-5-carboxymethylmuconate semialdehyde + NAD+ + H2O <=> 5-Carboxymethyl-2-hydroxymuconate + NADH + H+ (R04418, EC 1.1.1.312). Catalysed by 2-hydroxy-4-carboxymuconate semialdehyde hemiacetal dehydrogenase: CFP65_0439.
* 5-Carboxymethyl-2-hydroxymuconate <=> 5-Carboxy-2-oxohept-3-enedioate (R04379, EC 5.3.3.10). Catalysed by 5-carboxymethyl-2-hydroxymuconate isomerase: CFP65_1082.
* L-Xylulose 5-phosphate <=> L-Ribulose 5-phosphate. L-Ribulose 5-phosphate <=> L-Xylulose 5-phosphate (R03244, EC 5.1.3.22). Catalysed by L-ribulose-5-phosphate 3-epimerase: CFP65_2627, CFP65_5711.
* L-Ribulose 5-phosphate <=> D-Xylulose 5-phosphate (R05850, EC 5.1.3.4). Catalysed by L-ribulose-5-phosphate 4-epimerase: CFP65_2212, CFP65_7296.
* (GlcNAc)2 (Man)8 (Asn)1 <=> (GlcNAc)2 (Man)5 (Asn)1. G10694 + 3 H2O <=> G00012 + 3 D-Mannose (R12479, EC 3.2.1.113). Catalysed by mannosyl-oligosaccharide alpha-1,2-mannosidase: CFP65_6807.
* (GalNAc)2 (GlcA)1 (S)1 <=> DWA-2. G13043 + H2O <=> DWA-2 + N-Acetylgalactosamine (R07824, EC 3.2.1.35). Catalysed by hyaluronoglucosaminidase: CFP65_5355.
* Acetoacetate <=> (R)-3-Hydroxybutanoate. (R)-3-Hydroxybutanoate + NAD+ <=> Acetoacetate + NADH + H+ (R01361, EC 1.1.1.30). Catalysed by 3-hydroxybutyrate dehydrogenase: CFP65_1975.
* L-Serine <=> Pyruvate. L-Serine <=> Pyruvate + Ammonia (R00220, EC 4.3.1.17, 4.3.1.19). Catalysed by L-serine dehydratase: CFP65_5042; threonine dehydratase: CFP65_3044, CFP65_4681, CFP65_5974.
* 3-Aminopropanal <=> beta-Alanine. 3-Aminopropanal + NAD+ + H2O <=> beta-Alanine + NADH + H+ (R00904, EC 1.2.1.3). Catalysed by aldehyde dehydrogenase (NAD+): CFP65_1749, CFP65_2126, CFP65_2804, CFP65_7432.
* L-Aspartate <=> (2S)-2-Nitrobutanedioate. L-Aspartate + 3 NADPH + 3 H+ + 3 Oxygen <=> (2S)-2-Nitrobutanedioate + 3 NADP+ + 4 H2O (R12907, EC 1.14.13.248). Catalysed by L-aspartate N-monooxygenase (nitrosuccinate-forming): CFP65_6077.
* 8-Amino-7-(carboxyamino)nonanoate <=> Dethiobiotin. 8-Amino-7-(carboxyamino)nonanoate + ATP <=> Dethiobiotin + ADP + Orthophosphate (R12934, EC 6.3.3.3). Catalysed by dethiobiotin synthetase: CFP65_0350.
* UDP-N-acetyl-alpha-D-glucosamine <=> UDP-N-acetyl-2-amino-2-deoxy-D-glucuronate. UDP-N-acetyl-alpha-D-glucosamine + 2 NAD+ + H2O <=> UDP-N-acetyl-2-amino-2-deoxy-D-glucuronate + 2 NADH + 2 H+ (R00421, EC 1.1.1.136). Catalysed by UDP-N-acetyl-D-glucosamine dehydrogenase: CFP65_3484, CFP65_5718, CFP65_6476.
* UDP-2-acetamido-3-amino-2,3-dideoxy-alpha-D-glucuronate <=> UDP-2,3-diacetamido-2,3-dideoxy-alpha-D-glucuronate. Acetyl-CoA + UDP-2-acetamido-3-amino-2,3-dideoxy-alpha-D-glucuronate <=> CoA + UDP-2,3-diacetamido-2,3-dideoxy-alpha-D-glucuronate (R10100, EC 2.3.1.201). Catalysed by UDP-2-acetamido-3-amino-2,3-dideoxy-glucuronate N-acetyltransferase: CFP65_2748.
* Decaprenol phosphate + UDP-N-acetyl-D-glucosamine <=> GlcNAc-pyrophosphoryldecaprenol. UDP-N-acetyl-D-glucosamine + Decaprenol phosphate <=> UMP + GlcNAc-pyrophosphoryldecaprenol (R12075, EC 2.7.8.35). Catalysed by UDP-GlcNAc:undecaprenyl-phosphate/decaprenyl-phosphate GlcNAc-1-phosphate transferase: CFP65_4968.
* 1D-myo-Inositol 3-phosphate <=> myo-Inositol. 1D-myo-Inositol 3-phosphate + H2O <=> myo-Inositol + Orthophosphate (R01187, EC 3.1.3.25). Catalysed by myo-inositol-1(or 4)-monophosphatase: CFP65_2011, CFP65_5296, CFP65_5500.
* 3-Deoxy-D-manno-octulosonate <=> CMP-3-deoxy-D-manno-octulosonate. CTP + 3-Deoxy-D-manno-octulosonate <=> Diphosphate + CMP-3-deoxy-D-manno-octulosonate (R03351, EC 2.7.7.38). Catalysed by 3-deoxy-manno-octulosonate cytidylyltransferase (CMP-KDO synthetase): CFP65_0797.
* 5-Hydroxy-L-tryptophan <=> Serotonin. 5-Hydroxy-L-tryptophan <=> Serotonin + CO2 (R02701, EC 4.1.1.28). Catalysed by aromatic-L-amino-acid/L-tryptophan decarboxylase: CFP65_1951, CFP65_6901.
* 3,4-Dihydroxy-L-phenylalanine <=> Dopamine. 3,4-Dihydroxy-L-phenylalanine <=> Dopamine + CO2 (R02080, EC 4.1.1.28). Catalysed by aromatic-L-amino-acid/L-tryptophan decarboxylase: CFP65_1951, CFP65_6901.
* L-Arginine <=> Guanidinoacetate. L-Arginine + Glycine <=> L-Ornithine + Guanidinoacetate (R00565, EC 2.1.4.1). Catalysed by glycine amidinotransferase: CFP65_5909.
* 2-Oxo-2,3-dihydrofuran-5-acetate <=> 3-Oxoadipate. 2-Oxo-2,3-dihydrofuran-5-acetate + H2O <=> 3-Oxoadipate (R02991, EC 3.1.1.24). Catalysed by 3-oxoadipate enol-lactonase: CFP65_0906, CFP65_0945.
* 1-Acyl-sn-glycerol 3-phosphate <=> Phosphatidate. Phosphatidate + CoA <=> 1-Acyl-sn-glycerol 3-phosphate + Acyl-CoA (R02241, EC 2.3.1.51). Catalysed by 1-acyl-sn-glycerol-3-phosphate acyltransferase: CFP65_1910, CFP65_6230.
* 1,2-Diacyl-sn-glycerol <=> Triacylglycerol. Triacylglycerol + CoA <=> 1,2-Diacyl-sn-glycerol + Acyl-CoA (R02251, EC 2.3.1.20). Catalysed by wax synthase / diacylglycerol O-acyltransferase: CFP65_6047.
* 2-Hydroxy-5-methyl-1-naphthoate <=> 2,7-Dihydroxy-5-methyl-1-naphthoate. 2-Hydroxy-5-methyl-1-naphthoate + 2 Reduced ferredoxin + 2 H+ + Oxygen <=> 2,7-Dihydroxy-5-methyl-1-naphthoate + 2 Oxidized ferredoxin + H2O (R10796, EC 1.14.15.31). Catalysed by 2-hydroxy-5-methyl-1-naphthoate 7-hydroxylase: CFP65_4254, CFP65_5244, CFP65_5759, CFP65_7617.
* (S)-3-Chloro-beta-tyrosyl-[pcp] <=> (S)-3-Chloro-4,5-dihydroxy-beta-phenylalanyl-[pcp]. (S)-3-Chloro-beta-tyrosyl-[pcp] + FADH2 + Oxygen <=> (S)-3-Chloro-4,5-dihydroxy-beta-phenylalanyl-[pcp] + FAD + H2O (R10731, EC 1.14.14.15). Catalysed by two-component FAD-dependent monooxygenase: CFP65_1236.
* cis-4-Hydroxy-D-proline <=> 1-Pyrroline-4-hydroxy-2-carboxylate. cis-4-Hydroxy-D-proline + Acceptor <=> 1-Pyrroline-4-hydroxy-2-carboxylate + Reduced acceptor (R11428, EC 1.5.99.-). Catalysed by D-hydroxyproline dehydrogenase subunit beta: CFP65_1305; D-hydroxyproline dehydrogenase subunit alpha: CFP65_1303.
* 1-Pyrroline-4-hydroxy-2-carboxylate <=> 2,5-Dioxopentanoate. 1-Pyrroline-4-hydroxy-2-carboxylate + H2O <=> 2,5-Dioxopentanoate + Ammonia (R02280, EC 3.5.4.22). Catalysed by 1-pyrroline-4-hydroxy-2-carboxylate deaminase: CFP65_1302.
* 2,5-Dioxopentanoate <=> 2-Oxoglutarate. 2,5-Dioxopentanoate + NADP+ + H2O <=> 2-Oxoglutarate + NADPH + H+ (R00264, EC 1.2.1.3). Catalysed by aldehyde dehydrogenase (NAD+): CFP65_1749, CFP65_2126, CFP65_2804, CFP65_7432.
* 3-(Methylthio)acryloyl-CoA <=> Methanethiol + Acetaldehyde. 3-(Methylthio)acryloyl-CoA + 2 H2O <=> Acetaldehyde + Methanethiol + CoA + CO2 (R10936, EC 4.2.1.155). Catalysed by (methylthio)acryloyl-CoA hydratase: CFP65_0448.
* Prephenate <=> 3-(4-Hydroxyphenyl)pyruvate. Prephenate + NAD+ <=> 3-(4-Hydroxyphenyl)pyruvate + CO2 + NADH + H+ (R01728, EC 1.3.1.12). Catalysed by prephenate dehydrogenase: CFP65_5683.
* Benzyl alcohol <=> Benzaldehyde. Benzyl alcohol + NAD+ <=> Benzaldehyde + NADH + H+ (R01763, EC 1.1.1.90). Catalysed by aryl-alcohol dehydrogenase: CFP65_6109, CFP65_7287.
* Pectate <=> Digalacturonate. Pectate + H2O <=> Digalacturonate + Pectate (R02360, EC 3.2.1.15). Catalysed by polygalacturonase: CFP65_7369.
* Malonyl-CoA <=> 6-Methylsalicylate. Acetyl-CoA + 3 Malonyl-CoA + NADPH + H+ <=> 6-Methylsalicylate + 4 CoA + 3 CO2 + NADP+ + H2O (R07253, EC 2.3.1.165). Catalysed by 6-methylsalicylic acid synthase: CFP65_1234.
* L-Arogenate <=> L-Phenylalanine. L-Arogenate <=> L-Phenylalanine + H2O + CO2 (R00691, EC 4.2.1.51). Catalysed by prephenate dehydratase: CFP65_3985.
* L-Glutamate 5-semialdehyde <=> L-Glutamate. L-Glutamate 5-semialdehyde + NADP+ + H2O <=> L-Glutamate + NADPH + H+ (R13148, EC 1.2.1.88). Catalysed by 1-pyrroline-5-carboxylate dehydrogenase: CFP65_2700, CFP65_5491.
* O-Acetyl-L-serine + Hydrogen sulfide <=> L-Cysteine. O-Acetyl-L-serine + Hydrogen sulfide <=> L-Cysteine + Acetate (R00897, EC 2.5.1.47). Catalysed by cysteine synthase: CFP65_4034, CFP65_6692.
* Betaine aldehyde <=> Betaine. Betaine aldehyde + NAD+ + H2O <=> Betaine + NADH + 2 H+ (R02565, EC 1.2.1.8). Catalysed by betaine-aldehyde dehydrogenase: CFP65_5181, CFP65_5185.
* Betaine aldehyde <=> Betaine. Betaine aldehyde + NADP+ + H2O <=> Betaine + NADPH + 2 H+ (R02566, EC 1.2.1.8). Catalysed by betaine-aldehyde dehydrogenase: CFP65_5181, CFP65_5185.
* Starch <=> D-Glucose 1-phosphate. Starch + Orthophosphate <=> Amylose + D-Glucose 1-phosphate (R02111, EC 2.4.1.1). Catalysed by glycogen phosphorylase: CFP65_5029; 4-alpha-glucanotransferase: CFP65_5360.
* UDP-N-acetyl-alpha-D-glucosamine <=> UDP-N-acetyl-D-mannosamine (R00420, EC 5.1.3.14). Catalysed by UDP-N-acetylglucosamine 2-epimerase (non-hydrolysing): CFP65_2384.
* Hexadecanoic acid <=> Palmitoyl-CoA. ATP + Hexadecanoic acid + CoA <=> AMP + Palmitoyl-CoA + Diphosphate (R01280, EC 6.2.1.3). Catalysed by long-chain-fatty-acid---CoA ligase: CFP65_0283, CFP65_1922, CFP65_2330, CFP65_3087, CFP65_6268.
* Ubiquinone + NADH + H+ => Ubiquinol + NAD+. Ubiquinone + NADH + H+ + 4 H+ <=> Ubiquinol + NAD+ + 4 H+ (R11945, EC 7.1.1.2). Catalysed by NADH-quinone oxidoreductase subunit A: CFP65_3032, CFP65_4477; NADH-quinone oxidoreductase subunit B: CFP65_3031, CFP65_4478; NADH-quinone oxidoreductase subunit C: CFP65_3030, CFP65_4479; NADH-quinone oxidoreductase subunit D: CFP65_3182, CFP65_4480; NADH-quinone oxidoreductase subunit E: CFP65_4481; NADH-quinone oxidoreductase subunit F: CFP65_4482; NADH-quinone oxidoreductase subunit G: CFP65_4483; NADH-quinone oxidoreductase subunit H: CFP65_3029, CFP65_4484; NADH-quinone oxidoreductase subunit I: CFP65_3028, CFP65_4485; NADH-quinone oxidoreductase subunit J: CFP65_3027, CFP65_4486; NADH-quinone oxidoreductase subunit K: CFP65_3026, CFP65_4487; NADH-quinone oxidoreductase subunit L: CFP65_3025, CFP65_4488; NADH-quinone oxidoreductase subunit M: CFP65_3024, CFP65_4489; NADH-quinone oxidoreductase subunit N: CFP65_3023, CFP65_4490.
* D-Ribose 5-phosphate <=> 5-Phospho-alpha-D-ribose 1-diphosphate. ATP + D-Ribose 5-phosphate <=> AMP + 5-Phospho-alpha-D-ribose 1-diphosphate (R01049, EC 2.7.6.1). Catalysed by ribose-phosphate pyrophosphokinase: CFP65_4625.
* D-Ribose 5-phosphate + D-Glyceraldehyde 3-phosphate + L-Glutamine <=> Pyridoxal phosphate. D-Ribose 5-phosphate + D-Glyceraldehyde 3-phosphate + L-Glutamine <=> Pyridoxal phosphate + L-Glutamate + 3 H2O + Orthophosphate (R10089, EC 4.3.3.6). Catalysed by pyridoxal 5'-phosphate synthase pdxS subunit: CFP65_1080; pyridoxal 5'-phosphate synthase pdxT subunit: CFP65_1079.
* 2-Oxoadipate <=> Glutaryl-CoA. 2-Oxoadipate + CoA + NAD+ <=> Glutaryl-CoA + CO2 + NADH + H+ (R01933, EC 1.2.1.-). Catalysed by dihydrolipoyl dehydrogenase: CFP65_1964.
* Cadaverine <=> N-Hydroxycadaverine. Cadaverine + FADH2 + Oxygen <=> N-Hydroxycadaverine + FAD + H2O (R13598, EC 1.14.13.-). Catalysed by putrescine/cadaverine/1,3-diaminopropane N-hydroxylase: CFP65_5231.
* Malonyl-[acyl-carrier protein] + Hexadecanoyl-[acp] <=> 3-Oxostearoyl-[acp]. Hexadecanoyl-[acp] + Malonyl-[acyl-carrier protein] <=> 3-Oxostearoyl-[acp] + Acyl-carrier protein + CO2 (R07762, EC 2.3.1.179). Catalysed by 3-oxoacyl-[acyl-carrier-protein] synthase II: CFP65_0094, CFP65_0281, CFP65_1135, CFP65_2237, CFP65_6046, CFP65_7562.
* 3-Oxostearoyl-[acp] <=> (3R)-3-Hydroxyoctadecanoyl-[acyl-carrier protein]. 3-Oxostearoyl-[acp] + NADPH + H+ <=> (3R)-3-Hydroxyoctadecanoyl-[acyl-carrier protein] + NADP+ (R07763, EC 1.1.1.100). Catalysed by 3-oxoacyl-[acyl-carrier protein] reductase: CFP65_0288, CFP65_1153, CFP65_4152, CFP65_4158, CFP65_4185, CFP65_4201, CFP65_5614, CFP65_5632, CFP65_6258, CFP65_6437, CFP65_6592.
* Retinol <=> Retinal. Retinol + NAD+ <=> Retinal + NADH + H+ (R02124, EC 1.1.1.1). Catalysed by S-(hydroxymethyl)glutathione dehydrogenase / alcohol dehydrogenase: CFP65_2115.
* CoA <=> Acyl-carrier protein. CoA + Apo-[acyl-carrier protein] <=> Adenosine 3',5'-bisphosphate + Acyl-carrier protein (R01625, EC 2.7.8.7). Catalysed by holo-[acyl-carrier protein] synthase: CFP65_2921, CFP65_6016.
* Hexadecanoyl-[acp] <=> Hexadecenoyl-[acyl-carrier protein]. Hexadecanoyl-[acp] + 2 Reduced ferredoxin + Oxygen + 2 H+ <=> Hexadecenoyl-[acyl-carrier protein] + 2 Oxidized ferredoxin + 2 H2O (R08161, EC 1.14.19.2). Catalysed by acyl-[acyl-carrier protein] desaturase: CFP65_0287, CFP65_5300.
* Acetoacetyl-CoA <=> Acetoacetate. Succinyl-CoA + Acetoacetate <=> Succinate + Acetoacetyl-CoA (R00410, EC 2.8.3.5). Catalysed by 3-oxoacid CoA-transferase subunit A: CFP65_2576; 3-oxoacid CoA-transferase subunit B: CFP65_2577.
* Acetoacetyl-CoA <=> Acetoacetate. ATP + Acetoacetate + CoA <=> AMP + Diphosphate + Acetoacetyl-CoA (R01357, EC 6.2.1.16). Catalysed by acetoacetyl-CoA synthetase: CFP65_0449, CFP65_6769.
* Acetoacetyl-CoA <=> (S)-3-Hydroxybutanoyl-CoA. (S)-3-Hydroxybutanoyl-CoA + NADP+ <=> Acetoacetyl-CoA + NADPH + H+ (R01976, EC 1.1.1.157). Catalysed by 3-hydroxybutyryl-CoA dehydrogenase: CFP65_1154, CFP65_4983, CFP65_5576, CFP65_7018.
* (S)-3-Hydroxybutanoyl-CoA <=> (R)-3-Hydroxybutanoyl-CoA (R03276, EC 5.1.2.3). Catalysed by 3-hydroxyacyl-CoA dehydrogenase / enoyl-CoA hydratase / 3-hydroxybutyryl-CoA epimerase: CFP65_1525.
* Butanoyl-CoA <=> Crotonoyl-CoA. Butanoyl-CoA + NADP+ <=> Crotonoyl-CoA + NADPH + H+ (R09738, EC 1.3.1.86). Catalysed by crotonyl-CoA reductase: CFP65_0766, CFP65_5574.
* 3-Oxopropanoate <=> beta-Alanine. beta-Alanine + 2-Oxoglutarate <=> 3-Oxopropanoate + L-Glutamate (R00908, EC 2.6.1.19, 2.6.1.55). Catalysed by 4-aminobutyrate aminotransferase: CFP65_1440; 4-aminobutyrate aminotransferase / (S)-3-amino-2-methylpropionate transaminase / 5-aminovalerate transaminase: CFP65_2476; taurine---2-oxoglutarate transaminase: CFP65_5182.
* Propanoyl-CoA <=> Propanoyl phosphate. Propanoyl-CoA + Orthophosphate <=> Propanoyl phosphate + CoA (R00921, EC 2.3.1.8). Catalysed by phosphate acetyltransferase: CFP65_5024.
* Propanoyl-CoA <=> 2-Methylacetoacetyl-CoA. Propanoyl-CoA + Acetyl-CoA <=> CoA + 2-Methylacetoacetyl-CoA (R00927, EC 2.3.1.16). Catalysed by acetyl-CoA acyltransferase: CFP65_5391.
* Propanoyl-CoA <=> Enzyme N6-(S-propyldihydrolipoyl)lysine. Propanoyl-CoA + Enzyme N6-(dihydrolipoyl)lysine <=> CoA + Enzyme N6-(S-propyldihydrolipoyl)lysine (R10998, EC 2.3.1.168). Catalysed by 2-oxoisovalerate dehydrogenase E2 component (dihydrolipoyl transacylase): CFP65_3707, CFP65_3854.
* 2,5-Dichloro-4-oxohex-2-enedioate <=> 2,5-Dichloro-carboxymethylenebut-2-en-4-olide. 2,5-Dichloro-carboxymethylenebut-2-en-4-olide + H2O <=> 2,5-Dichloro-4-oxohex-2-enedioate (R06835, EC 3.1.1.45). Catalysed by carboxymethylenebutenolidase: CFP65_5782, CFP65_6798.
* Fumarate <=> L-Aspartate. L-Aspartate <=> Fumarate + Ammonia (R00490, EC 4.3.1.1). Catalysed by aspartate ammonia-lyase: CFP65_3534.
* L-Glutamate <=> L-Glutamine. L-Glutamine + H2O <=> L-Glutamate + Ammonia (R00256, EC 3.5.1.2, 6.3.5.5). Catalysed by glutaminase: CFP65_0428, CFP65_5283, CFP65_6970; carbamoyl-phosphate synthase large subunit: CFP65_1018; carbamoyl-phosphate synthase small subunit: CFP65_1019; phosphoribosylformylglycinamidine synthase subunit PurQ / glutaminase: CFP65_3689.
* L-Glutamate <=> D-Glutamate (R00260, EC 5.1.1.3). Catalysed by glutamate racemase: CFP65_6705.
* 2-Oxoglutarate <=> L-Glutamate. 2 L-Glutamate + NADP+ <=> L-Glutamine + 2-Oxoglutarate + NADPH + H+ (R00114, EC 1.4.1.13). Catalysed by glutamate synthase (NADPH) large chain: CFP65_1752; glutamate synthase (NADPH) small chain: CFP65_1751.
* L-Glutamate <=> (S)-1-Pyrroline-5-carboxylate. (S)-1-Pyrroline-5-carboxylate + NAD+ + 2 H2O <=> L-Glutamate + NADH + H+ (R00707, EC 1.2.1.88). Catalysed by 1-pyrroline-5-carboxylate dehydrogenase: CFP65_2700, CFP65_5491.
* 2-Oxoglutarate <=> L-Glutamate. L-Glutamate + NAD+ + H2O <=> 2-Oxoglutarate + Ammonia + NADH + H+ (R00243, EC 1.4.1.2). Catalysed by glutamate dehydrogenase: CFP65_2699.
* Glyoxylate <=> 2-Hydroxy-3-oxopropanoate. 2 Glyoxylate <=> 2-Hydroxy-3-oxopropanoate + CO2 (R00013, EC 4.1.1.47). Catalysed by tartronate-semialdehyde synthase: CFP65_2187.
* (4R)-4-Hydroxy-2-oxoglutarate <=> L-erythro-4-Hydroxyglutamate. L-erythro-4-Hydroxyglutamate + 2-Oxoglutarate <=> (4R)-4-Hydroxy-2-oxoglutarate + L-Glutamate (R05052, EC 2.6.1.1). Catalysed by aspartate aminotransferase: CFP65_2998.
* L-erythro-4-Hydroxyglutamate <=> L-1-Pyrroline-3-hydroxy-5-carboxylate. L-1-Pyrroline-3-hydroxy-5-carboxylate + NAD+ + 2 H2O <=> L-erythro-4-Hydroxyglutamate + NADH + H+ (R04444, EC 1.2.1.88). Catalysed by 1-pyrroline-5-carboxylate dehydrogenase: CFP65_2700, CFP65_5491.
* L-erythro-4-Hydroxyglutamate <=> L-1-Pyrroline-3-hydroxy-5-carboxylate. L-1-Pyrroline-3-hydroxy-5-carboxylate + NADP+ + 2 H2O <=> L-erythro-4-Hydroxyglutamate + NADPH + H+ (R04445, EC 1.2.1.88). Catalysed by 1-pyrroline-5-carboxylate dehydrogenase: CFP65_2700, CFP65_5491.
* L-erythro-4-Hydroxyglutamate <=> L-4-Hydroxyglutamate semialdehyde. L-erythro-4-Hydroxyglutamate + NADH + H+ <=> L-4-Hydroxyglutamate semialdehyde + NAD+ + H2O (R05051, EC 1.2.1.88). Catalysed by 1-pyrroline-5-carboxylate dehydrogenase: CFP65_2700, CFP65_5491.
* Glyoxylate <=> Glycolate. Glycolate + Acceptor <=> Glyoxylate + Reduced acceptor (R00476, EC 1.1.99.14). Catalysed by glycolate dehydrogenase FAD-linked subunit: CFP65_3592.
* Hydroxypyruvate <=> 2-Hydroxy-3-oxopropanoate (R01394, EC 5.3.1.22). Catalysed by hydroxypyruvate isomerase: CFP65_6321.
* Glycine <=> L-2-Amino-3-oxobutanoic acid. Acetyl-CoA + Glycine <=> CoA + L-2-Amino-3-oxobutanoic acid (R00371, EC 2.3.1.29). Catalysed by glycine C-acetyltransferase: CFP65_0296.
* Glycine <=> L-Threonine. L-Threonine <=> Glycine + Acetaldehyde (R00751, EC 4.1.2.48). Catalysed by threonine aldolase: CFP65_6659.
* L-Threonine <=> L-2-Amino-3-oxobutanoic acid. L-Threonine + NAD+ <=> L-2-Amino-3-oxobutanoic acid + NADH + H+ (R01465, EC 1.1.1.103). Catalysed by threonine 3-dehydrogenase: CFP65_0297.
* (S)-Lactate <=> Acetate. (S)-Lactate + Oxygen <=> Acetate + CO2 + H2O (R00319, EC 1.13.12.4). Catalysed by lactate 2-monooxygenase: CFP65_5988.
* Acetate <=> Acetyl adenylate. ATP + Acetate <=> Diphosphate + Acetyl adenylate (R00316, EC 6.2.1.1). Catalysed by acetyl-CoA synthetase: CFP65_3445, CFP65_4218, CFP65_5929.
* Acetyl adenylate <=> Acetyl-CoA. Acetyl adenylate + CoA <=> AMP + Acetyl-CoA (R00236, EC 6.2.1.1). Catalysed by acetyl-CoA synthetase: CFP65_3445, CFP65_4218, CFP65_5929.
* Acetaldehyde <=> Acetate. Acetaldehyde + NAD+ + H2O <=> Acetate + NADH + H+ (R00710, EC 1.2.1.3). Catalysed by aldehyde dehydrogenase (NAD+): CFP65_1749, CFP65_2126, CFP65_2804, CFP65_7432.
* Acetaldehyde <=> Acetate. Acetaldehyde + NADP+ + H2O <=> Acetate + NADPH + H+ (R00711, EC 1.2.1.-). Catalysed by aldehyde dehydrogenase: CFP65_6620.
* Acetyl phosphate <=> Acetate. Acetyl phosphate + H2O <=> Acetate + Orthophosphate (R00317, EC 3.6.1.7). Catalysed by acylphosphatase: CFP65_5138.
* Pyruvate <=> Acetyl-CoA. Acetyl-CoA + Formate <=> CoA + Pyruvate (R00212, EC 2.3.1.54). Catalysed by formate C-acetyltransferase: CFP65_2528.
* Pyruvate <=> (R)-Lactate. (R)-Lactate + NAD+ <=> Pyruvate + NADH + H+ (R00704, EC 1.1.1.28). Catalysed by D-lactate dehydrogenase: CFP65_6895.
* Pyruvate <=> L-Cysteine. L-Cysteine + H2O <=> Hydrogen sulfide + Pyruvate + Ammonia (R00782, EC 4.4.1.13, 4.4.1.28). Catalysed by cysteine-S-conjugate beta-lyase: CFP65_6450; L-cysteine desulfidase: CFP65_6692.
* L-Cystine <=> Thiocysteine. L-Cystine + H2O <=> Pyruvate + Ammonia + Thiocysteine (R02408, EC 4.4.1.13). Catalysed by cysteine-S-conjugate beta-lyase: CFP65_6450.
* L-Cysteate <=> 3-Sulfopyruvate. L-Cysteate + 2-Oxoglutarate <=> 3-Sulfopyruvate + L-Glutamate (R02433, EC 2.6.1.1). Catalysed by aspartate aminotransferase: CFP65_2998.
* D-Alanine <=> D-Alanyl-D-alanine. ATP + 2 D-Alanine <=> ADP + Orthophosphate + D-Alanyl-D-alanine (R01150, EC 6.3.2.4). Catalysed by D-alanine-D-alanine ligase: CFP65_5118.
* D-Alanine <=> O-D-Alanyl-poly(ribitol phosphate). ATP + D-Alanine + Poly(ribitol phosphate) <=> AMP + Diphosphate + O-D-Alanyl-poly(ribitol phosphate) (R02718, EC 6.1.1.13). Catalysed by D-alanine--poly(phosphoribitol) ligase subunit 1: CFP65_0779, CFP65_5861.
* Pyruvate <=> Mercaptopyruvate. Mercaptopyruvate + Thioredoxin <=> Hydrogen sulfide + Pyruvate + Thioredoxin disulfide (R03105, EC 2.8.1.2). Catalysed by thiosulfate/3-mercaptopyruvate sulfurtransferase: CFP65_4222, CFP65_4321, CFP65_5290.
* Pyruvate <=> Acetate. Pyruvate + Ubiquinone + H2O <=> Acetate + Ubiquinol + CO2 (R03145, EC 1.2.5.1). Catalysed by pyruvate dehydrogenase (quinone): CFP65_4245, CFP65_6887, CFP65_7086.
* 3-Sulfinylpyruvate <=> 3-Sulfino-L-alanine. 3-Sulfino-L-alanine + 2-Oxoglutarate <=> 3-Sulfinylpyruvate + L-Glutamate (R02619, EC 2.6.1.1). Catalysed by aspartate aminotransferase: CFP65_2998.
* 3-Sulfino-L-alanine <=> Sulfur dioxide. 3-Sulfino-L-alanine <=> L-Alanine + Sulfur dioxide (R00863, EC 4.1.1.12). Catalysed by aspartate 4-decarboxylase: CFP65_6286.
* L-Cysteine + [Enzyme]-cysteine <=> [Enzyme]-S-sulfanylcysteine. [Enzyme]-cysteine + L-Cysteine <=> [Enzyme]-S-sulfanylcysteine + L-Alanine (R07460, EC 2.8.1.7). Catalysed by cysteine desulfurase: CFP65_1945, CFP65_5065.
* 3-Sulfino-L-alanine <=> Hypotaurine. 3-Sulfino-L-alanine <=> Hypotaurine + CO2 (R02466, EC 4.1.1.15). Catalysed by glutamate decarboxylase: CFP65_2262.
* Taurine <=> L-Cysteate. L-Cysteate <=> Taurine + CO2 (R01682, EC 4.1.1.15). Catalysed by glutamate decarboxylase: CFP65_2262.
* Taurine <=> Sulfoacetaldehyde. Taurine + 2-Oxoglutarate <=> Sulfoacetaldehyde + L-Glutamate (R01684, EC 2.6.1.55). Catalysed by taurine---2-oxoglutarate transaminase: CFP65_5182.
* Mercaptopyruvate <=> L-Cysteine. L-Cysteine + 2-Oxoglutarate <=> Mercaptopyruvate + Glutamate (R00896, EC 2.6.1.1). Catalysed by aspartate aminotransferase: CFP65_2998.
* Phosphoenolpyruvate <=> Pyruvate. Nucleoside triphosphate + Pyruvate <=> NDP + Phosphoenolpyruvate (R02320, EC 2.7.1.40). Catalysed by pyruvate kinase: CFP65_1734, CFP65_5022.
* Phosphoenolpyruvate <=> Enolpyruvoyl-2-diphospho-5'-guanosine. Phosphoenolpyruvate + GTP <=> Enolpyruvoyl-2-diphospho-5'-guanosine + Diphosphate (R12646, EC 2.7.7.105). Catalysed by 2-phospho-L-lactate/phosphoenolpyruvate guanylyltransferase: CFP65_5115.
* Enolpyruvoyl-2-diphospho-5'-guanosine <=> Dehydro coenzyme F420-0. Enolpyruvoyl-2-diphospho-5'-guanosine + 7,8-Didemethyl-8-hydroxy-5-deazariboflavin <=> GMP + Dehydro coenzyme F420-0 (R12648, EC 2.7.8.28). Catalysed by LPPG:FO 2-phospho-L-lactate transferase: CFP65_2739.
* Dehydro coenzyme F420-0 <=> Coenzyme F420-0. Coenzyme F420-0 + FMN <=> Dehydro coenzyme F420-0 + Reduced FMN (R12720, EC 1.3.8.17). Catalysed by dehydro coenzyme F420 reductase / coenzyme F420-0:L-glutamate ligase / coenzyme F420-1:gamma-L-glutamate ligase: CFP65_2740.
* Oxaloacetate <=> L-Aspartate. L-Aspartate + H2O + Oxygen <=> Oxaloacetate + Ammonia + Hydrogen peroxide (R00357, EC 1.4.3.16). Catalysed by L-aspartate oxidase: CFP65_3190.
* Glyoxylate <=> Glycolate. Glycolate + NAD+ <=> Glyoxylate + NADH + H+ (R00717, EC 1.1.1.26). Catalysed by glyoxylate reductase: CFP65_4440.
* 2-Oxoglutarate <=> Succinyl-CoA. 2-Oxoglutarate + CoA + NAD+ <=> Succinyl-CoA + CO2 + NADH + H+ (R08549, EC 1.2.1.105). Catalysed by dihydrolipoyl dehydrogenase: CFP65_1964; multifunctional 2-oxoglutarate metabolism enzyme: CFP65_4926.
* D-Glutamate <=> D-Glutamine. D-Glutamine + H2O <=> D-Glutamate + Ammonia (R01579, EC 3.5.1.2). Catalysed by glutaminase: CFP65_0428, CFP65_5283, CFP65_6970; phosphoribosylformylglycinamidine synthase subunit PurQ / glutaminase: CFP65_3689.
* (3S)-Citramalyl-CoA <=> Itaconyl-CoA. (3S)-Citramalyl-CoA <=> Itaconyl-CoA + H2O (R02491, EC 4.2.1.56). Catalysed by itaconyl-CoA hydratase: CFP65_5905.
* trans,trans-Farnesyl diphosphate <=> (1E,4S,5E,7R)-Germacra-1(10),5-dien-11-ol. trans,trans-Farnesyl diphosphate + H2O <=> (1E,4S,5E,7R)-Germacra-1(10),5-dien-11-ol + Diphosphate (R07647, EC 4.2.3.22). Catalysed by germacradienol/geosmin synthase: CFP65_0675, CFP65_6829.
* 2-Hydroxy-6-oxoocta-2,4,7-trienoate <=> 3-Vinylcatechol. 3-Vinylcatechol + Oxygen <=> 2-Hydroxy-6-oxoocta-2,4,7-trienoate (R05404, EC 1.13.11.2). Catalysed by catechol 2,3-dioxygenase: CFP65_1233.
* 2-Methylpropanoyl-CoA <=> 2-Methylprop-2-enoyl-CoA. 2-Methylpropanoyl-CoA + Acceptor <=> 2-Methylprop-2-enoyl-CoA + Reduced acceptor (R02661, EC 1.3.8.5, 1.3.8.7). Catalysed by acyl-CoA dehydrogenase: CFP65_1473, CFP65_6121; short-chain 2-methylacyl-CoA dehydrogenase: CFP65_2503.
* 2-Methylprop-2-enoyl-CoA <=> (S)-3-Hydroxyisobutyryl-CoA. 2-Methylprop-2-enoyl-CoA + H2O <=> (S)-3-Hydroxyisobutyryl-CoA (R04224, EC 4.2.1.17). Catalysed by enoyl-CoA hydratase: CFP65_6081; 3-hydroxyacyl-CoA dehydrogenase / enoyl-CoA hydratase / 3-hydroxybutyryl-CoA epimerase: CFP65_1525.
* (S)-3-Hydroxyisobutyrate <=> (S)-Methylmalonate semialdehyde. (S)-3-Hydroxyisobutyrate + NAD+ <=> (S)-Methylmalonate semialdehyde + NADH + H+ (R05066, EC 1.1.1.31). Catalysed by 3-hydroxyisobutyrate dehydrogenase: CFP65_7627.
* (S)-Methylmalonate semialdehyde <=> Propanoyl-CoA. (S)-Methylmalonate semialdehyde + CoA + NAD+ <=> Propanoyl-CoA + CO2 + NADH + H+ (R00935, EC 1.2.1.27). Catalysed by malonate-semialdehyde dehydrogenase (acetylating) / methylmalonate-semialdehyde dehydrogenase: CFP65_5192.
* (S)-Methylmalonate semialdehyde <=> Methylmalonate. (S)-Methylmalonate semialdehyde + NAD+ + H2O <=> Methylmalonate + NADH + H+ (R03869, EC 1.2.1.3). Catalysed by aldehyde dehydrogenase (NAD+): CFP65_1749, CFP65_2126, CFP65_2804, CFP65_7432.
* (S)-Methylmalonate semialdehyde <=> L-3-Aminoisobutanoate. L-3-Aminoisobutanoate + 2-Oxoglutarate <=> (S)-Methylmalonate semialdehyde + L-Glutamate (R04188, EC 2.6.1.22). Catalysed by 4-aminobutyrate aminotransferase / (S)-3-amino-2-methylpropionate transaminase / 5-aminovalerate transaminase: CFP65_2476.
* 2-Methylpropanoyl-CoA <=> [Dihydrolipoyllysine-residue (2-methylpropanoyl)transferase] S-(2-methylpropanoyl)dihydrolipoyllysine. 2-Methylpropanoyl-CoA + Enzyme N6-(dihydrolipoyl)lysine <=> CoA + [Dihydrolipoyllysine-residue (2-methylpropanoyl)transferase] S-(2-methylpropanoyl)dihydrolipoyllysine (R02662, EC 2.3.1.168). Catalysed by 2-oxoisovalerate dehydrogenase E2 component (dihydrolipoyl transacylase): CFP65_3707, CFP65_3854.
* Phenylpyruvate <=> 2-Hydroxyphenylacetate. Phenylpyruvate + Oxygen <=> 2-Hydroxyphenylacetate + CO2 (R01372, EC 1.13.11.27). Catalysed by 4-hydroxyphenylpyruvate dioxygenase: CFP65_6094.
* 2-Phenylacetamide <=> Phenylacetic acid. 2-Phenylacetamide + H2O <=> Phenylacetic acid + Ammonia (R02540, EC 3.5.1.4). Catalysed by amidase: CFP65_5453, CFP65_7535, CFP65_7601.
* Maleylpyruvate <=> 3-Fumarylpyruvate (R03868, EC 5.2.1.4). Catalysed by maleylpyruvate isomerase: CFP65_4520, CFP65_5426.
* 3-Fumarylpyruvate <=> Fumarate + Pyruvate. 3-Fumarylpyruvate + H2O <=> Fumarate + Pyruvate (R01085, EC 3.7.1.5). Catalysed by acylpyruvate hydrolase: CFP65_1366.
* L-Phenylalanine <=> Phenethylamine. L-Phenylalanine <=> Phenethylamine + CO2 (R00699, EC 4.1.1.28). Catalysed by aromatic-L-amino-acid/L-tryptophan decarboxylase: CFP65_1951, CFP65_6901.
* 3-(4-Hydroxyphenyl)pyruvate <=> (S)-4-Hydroxymandelate. 3-(4-Hydroxyphenyl)pyruvate + Oxygen <=> (S)-4-Hydroxymandelate + CO2 (R06632, EC 1.13.11.46). Catalysed by 4-hydroxymandelate synthase: CFP65_1222.
* (S)-4-Hydroxymandelate <=> 4-Hydroxyphenylglyoxylate. (S)-4-Hydroxymandelate + Oxygen <=> 4-Hydroxyphenylglyoxylate + Hydrogen peroxide (R06633, EC 1.1.3.46). Catalysed by 4-hydroxymandelate oxidase: CFP65_1219.
